One subsystem of 868_or_mb1_mdr_rdr_dp_mb2_lib_bz_fix (JorgeAEP/JorgeEspejel_MasterThesis), a genome-scale metabolic model of an organism or community that the file does not name: 110 reactions and 8 genes.
The model file names no subsystems; reactions are grouped by the subsystem or pathway that their identifiers have in BiGG, VMH, KEGG or MetaCyc, so a group may be only a fragment of its pathway.

reaction | equation | compartment | EC | gene rule | PMID
23cAMP transport via diffusion (extracellular to periplasm) | 2',3'-Cyclic AMP [extracellular space] ⇌ 2',3'-Cyclic AMP [periplasm] | several | - | - | -
23cCMP transport via diffusion (extracellular to periplasm) | 2',3'-Cyclic CMP [extracellular space] ⇌ 2',3'-Cyclic CMP [periplasm] | several | - | - | -
23cGMP transport via diffusion (extracellular to periplasm) | 2',3'-Cyclic GMP [extracellular space] ⇌ 2',3'-Cyclic GMP [periplasm] | several | - | - | -
23cUMP transport via diffusion (extracellular to periplasm) | 2',3'-Cyclic UMP [extracellular space] ⇌ 2',3'-Cyclic UMP [periplasm] | several | - | - | -
Acetoacetate transport via diffusion (extracellular to periplasm) | Acetoacetate [extracellular space] ⇌ Acetoacetate [periplasm] | several | - | - | -
N-Acetyl-D-glucosamine transport via diffusion (extracellular to periplasm) | N-Acetyl-D-glucosamine [extracellular space] ⇌ N-Acetyl-D-glucosamine [periplasm] | several | - | - | -
Cisaconitat transport via diffusion extracellular to periplasm | Cis-Aconitate [extracellular space] ⇌ Cis-Aconitate [periplasm] | several | - | - | -
Acetate transport via diffusion (extracellular to periplasm) | Acetate [extracellular space] ⇌ Acetate [periplasm] | several | - | NCJNGA_02374 or NCJNGA_03938 | -
AEP transport via diffusion extracellular to periplasm | 2-Aminoethylphosphonate [extracellular space] ⇌ 2-Aminoethylphosphonate [periplasm] | several | - | - | -
Agmatine transport via diffusion (extracellular to periplasm) | Agmatine [extracellular space] ⇌ Agmatine [periplasm] | several | - | - | -
L-alanine transport via diffusion (extracellular to periplasm) | L-Alanine [extracellular space] ⇌ L-Alanine [periplasm] | several | - | - | -
AMP transport via diffusion (extracellular to periplasm) | AMP [extracellular space] ⇌ AMP [periplasm] | several | - | - | -
Arsenite transport via diffusion (extracellular to periplasm) | Arsenite [extracellular space] ⇌ Arsenite [periplasm] | several | - | - | -
Butanesulfonate transport via diffusion (extracellular to periplasm) | Butanesulfonate [extracellular space] ⇌ Butanesulfonate [periplasm] | several | - | NCJNGA_02374 or NCJNGA_03938 | -
Butyrate transport via diffusion (extracellular to periplasm) | Butyrate (n-C4:0) [extracellular space] ⇌ Butyrate (n-C4:0) [periplasm] | several | - | NCJNGA_02374 or NCJNGA_03938 | -
Calcium (Ca+2) transport via diffusion (extracellular to periplasm) | Calcium [extracellular space] ⇌ Calcium [periplasm] | several | 3.6.3.8 | NCJNGA_02374 or NCJNGA_03938 | -
Cadmium (Cd+2) transport via diffusion (extracellular to periplasm) | Cadmium [extracellular space] ⇌ Cadmium [periplasm] | several | - | NCJNGA_02374 or NCJNGA_03938 | -
Chloride (Cl-1) transport via diffusion (extracellular to periplasm) | Chloride [extracellular space] ⇌ Chloride [periplasm] | several | - | NCJNGA_02374 or NCJNGA_03938 | -
CMP transport via diffusion (extracellular to periplasm) | CMP [extracellular space] ⇌ CMP [periplasm] | several | - | - | -
Chloramphenicol transport via diffusion (extracellular to periplasm) | Chloramphenicol [extracellular space] ⇌ Chloramphenicol [periplasm] | several | - | - | -
CO2 transport via diffusion (extracellular to periplasm) | CO2 [extracellular space] ⇌ CO2 [periplasm] | several | - | NCJNGA_02374 or NCJNGA_03938 (can also be spontaneous) | -
Cobalt (Co+2) transport via diffusion (extracellular to periplasm) | Co2+ [extracellular space] ⇌ Co2+ [periplasm] | several | - | NCJNGA_02374 or NCJNGA_03938 | -
L-carnitine transport via diffusion (extracellular to periplasm) | L-Carnitine [extracellular space] ⇌ L-Carnitine [periplasm] | several | - | - | -
Copper (Cu+2) transport via diffusion (extracellular to periplasm) | Copper [extracellular space] ⇌ Copper [periplasm] | several | - | NCJNGA_02374 or NCJNGA_03938 | -
Cytidine transport via diffusion (extracellular to periplasm) | Cytidine [extracellular space] ⇌ Cytidine [periplasm] | several | - | - | -
DAMP transport via diffusion (extracellular to periplasm) | DAMP [extracellular space] ⇌ DAMP [periplasm] | several | - | - | -
Decanoate transport via diffusion (extracellular to periplasm) | Decanoate (n-C10:0) [extracellular space] ⇌ Decanoate (n-C10:0) [periplasm] | several | - | NCJNGA_00663 | -
DCMP transport via diffusion (extracellular to periplasm) | DCMP [extracellular space] ⇌ DCMP [periplasm] | several | - | - | -
DGMP transport via diffusion (extracellular to periplasm) | DGMP [extracellular space] ⇌ DGMP [periplasm] | several | - | - | -
Deoxyguanosine transport via diffusion (extracellular to periplasm) | Deoxyguanosine [extracellular space] ⇌ Deoxyguanosine [periplasm] | several | - | - | -
DIMP transport via diffusion (extracellular to periplasm) | DIMP C10H12N4O7P [extracellular space] ⇌ DIMP C10H12N4O7P [periplasm] | several | - | - | -
Deoxyinosine transport via diffusion (extracellular to periplasm) | Deoxyinosine [extracellular space] ⇌ Deoxyinosine [periplasm] | several | - | - | -
Doxorubicin transport via diffusion (extracellular to periplasm) | Doxorubicin [extracellular space] ⇌ Doxorubicin [periplasm] | several | - | - | -
DTMP transport via diffusion (extracellular to periplasm) | DTMP [extracellular space] ⇌ DTMP [periplasm] | several | - | - | -
DUMP transport via diffusion (extracellular to periplasm) | DUMP [extracellular space] ⇌ DUMP [periplasm] | several | - | - | -
Ethanolamine transport via diffusion (extracellular) | Ethanolamine [extracellular space] ⇌ Ethanolamine [periplasm] | several | - | - | -
Ethanesulfonate transport via diffusion (extracellular to periplasm) | Ethanesulfonate [extracellular space] ⇌ Ethanesulfonate [periplasm] | several | - | NCJNGA_02374 or NCJNGA_03938 | -
Ethanol transport via diffusion (extracellular to periplasm) | Ethanol [extracellular space] ⇌ Ethanol [periplasm] | several | - | NCJNGA_02374 or NCJNGA_03938 | -
Formaldehyde transport via diffusion (extracellular to periplasm) | Formaldehyde [extracellular space] ⇌ Formaldehyde [periplasm] | several | - | - | -
Iron (II) transport via diffusion (extracellular to periplasm) | Fe2+ [extracellular space] ⇌ Fe2+ [periplasm] | several | - | NCJNGA_01856 or NCJNGA_02374 or NCJNGA_03938 | -
Iron (III) transport via diffusion (extracellular to periplasm) | Iron (Fe3+) [extracellular space] ⇌ Iron (Fe3+) [periplasm] | several | - | NCJNGA_02374 or NCJNGA_03938 | -
Formamide transport via diffusion extracellular to periplasm | Formamide [extracellular space] ⇌ Formamide [periplasm] | several | - | - | -
Formate transport via diffusion (extracellular to periplasm) | Formate [extracellular space] ⇌ Formate [periplasm] | several | - | NCJNGA_02374 or NCJNGA_03938 | -
Fusidic acid transport via diffusion (extracellular to periplasm) | Fusidic acid [extracellular space] ⇌ Fusidic acid [periplasm] | several | - | - | -
Glycero-3-phosphocholine transport via diffusion (extracellular to periplasm) | Sn-Glycero-3-phosphocholine [extracellular space] ⇌ Sn-Glycero-3-phosphocholine [periplasm] | several | - | - | -
Glycero-3-phospho-1-inositol transport via diffusion (extracellular to periplasm) | Sn-Glycero-3-phospho-1-inositol [extracellular space] ⇌ Sn-Glycero-3-phospho-1-inositol [periplasm] | several | - | - | -
Glycerophosphserine transport via diffusion (extracellular to periplasm) | Glycerophosphoserine [extracellular space] ⇌ Glycerophosphoserine [periplasm] | several | - | - | -
L-galactonate transport via diffusion (extracellular to periplasm) | L-Galactonate [extracellular space] ⇌ L-Galactonate [periplasm] | several | - | - | -
D-galacturonate transport via diffusion (extracellular to periplasm) | D-Galacturonate [extracellular space] ⇌ D-Galacturonate [periplasm] | several | - | NCJNGA_02374 or NCJNGA_03938 | -
D-glucuronat transport via diffusion (extracellular to periplasm) | D-Glucuronate [extracellular space] ⇌ D-Glucuronate [periplasm] | several | - | NCJNGA_02374 or NCJNGA_03938 | -
Glucose transport via diffusion (extracellular to periplasm) | D-Glucose [extracellular space] ⇌ D-Glucose [periplasm] | several | - | - | -
L-glutamine transport via diffusion (extracellular to periplasm) | L-Glutamine [extracellular space] ⇌ L-Glutamine [periplasm] | several | - | - | -
Glycine betaine transport via diffusion (extracellular to periplasm) | Glycine betaine [extracellular space] ⇌ Glycine betaine [periplasm] | several | - | - | -
Glycerol-2-phosphate transport via diffusion (extracellular to periplasm) | Glycerol 2-phosphate [extracellular space] ⇌ Glycerol 2-phosphate [periplasm] | several | - | - | -
Glycerol transport via diffusion (extracellular to periplasm) | Glycerol [extracellular space] ⇌ Glycerol [periplasm] | several | - | NCJNGA_02374 or NCJNGA_03938 | -
Glycine transport via diffusion (extracellular to periplasm) | Glycine [extracellular space] ⇌ Glycine [periplasm] | several | - | - | -
GMP transport via diffusion (extracellular to periplasm) | GMP [extracellular space] ⇌ GMP [periplasm] | several | - | - | -
H2O transport via diffusion (extracellular to periplasm) | H2O [extracellular space] ⇌ H2O [periplasm] | several | - | NCJNGA_02374 or NCJNGA_02425 or NCJNGA_03518 or NCJNGA_03938 (can also be spontaneous) | -
Hydrogen transport via diffusion (extracellular to periplasm) | Hydrogen [extracellular space] ⇌ Hydrogen [periplasm] | several | - | NCJNGA_02374 or NCJNGA_03938 | -
L-homoserine transport via diffusion (extracellular to periplasm) | L-Homoserine [extracellular space] ⇌ L-Homoserine [periplasm] | several | - | - | -
Hexanoate transport via diffusion (extracellular to periplasm) | Hexanoate (n-C6:0) [extracellular space] ⇌ Hexanoate (n-C6:0) [periplasm] | several | - | NCJNGA_00663 | -
Hypoxanthine transport via diffusion (extracellular to periplasm) | Hypoxanthine [extracellular space] ⇌ Hypoxanthine [periplasm] | several | - | NCJNGA_02374 or NCJNGA_03938 | -
Proton transport via diffusion (extracellular to periplasm) | H+ [extracellular space] ⇌ H+ [periplasm] | several | - | NCJNGA_02374 or NCJNGA_03938 | -
Citrate transport via diffusion extracellular to periplasm | Isocitrate [extracellular space] ⇌ Isocitrate [periplasm] | several | - | - | -
L-isoleucine transport via diffusion (extracellular to periplasm) | L-Isoleucine [extracellular space] ⇌ L-Isoleucine [periplasm] | several | - | NCJNGA_02374 or NCJNGA_03938 | -
IMP transport via diffusion (extracellular to periplasm) | IMP [extracellular space] ⇌ IMP [periplasm] | several | - | - | -
Indole transport via diffusion (extracellular to periplasm) | Indole [extracellular space] ⇌ Indole [periplasm] | several | - | - | -
Inositol transport via diffusion (extracellular to periplasm) | Myo-Inositol [extracellular space] ⇌ Myo-Inositol [periplasm] | several | - | - | -
Isethionate transport via diffusion (extracellular to periplasm) | Isethionic acid [extracellular space] ⇌ Isethionic acid [periplasm] | several | - | NCJNGA_02374 or NCJNGA_03938 | -
Potassium transport via diffusion (extracellular to periplasm) | Potassium [extracellular space] ⇌ Potassium [periplasm] | several | - | NCJNGA_02374 or NCJNGA_03938 | -
L-alanyl-L-glutamate transport via diffusion (extracellular to periplasm) | L-alanine-L-glutamate [extracellular space] ⇌ L-alanine-L-glutamate [periplasm] | several | - | - | -
L-leucine transport via diffusion (extracellular to periplasm) | L-Leucine [extracellular space] ⇌ L-Leucine [periplasm] | several | - | NCJNGA_02374 or NCJNGA_03938 | -
L-lysine transport via diffusion (extracellular to periplasm) | L-Lysine [extracellular space] ⇌ L-Lysine [periplasm] | several | - | NCJNGA_02374 or NCJNGA_03938 | -
Methanol transport via diffusion (extracellular to periplasm) | Methanol [extracellular space] ⇌ Methanol [periplasm] | several | - | NCJNGA_02374 or NCJNGA_03938 (can also be spontaneous) | -
D-methionine transport via diffusion (extracellular to periplasm) | D-Methionine [extracellular space] ⇌ D-Methionine [periplasm] | several | - | - | -
Magnesium (Mg+2) transport via diffusion (extracellular to periplasm) | Magnesium [extracellular space] ⇌ Magnesium [periplasm] | several | - | NCJNGA_00036 or NCJNGA_02374 or NCJNGA_03938 | -
Manganese (Mn+2) transport via diffusion (extracellular to periplasm) | Manganese [extracellular space] ⇌ Manganese [periplasm] | several | - | NCJNGA_02374 or NCJNGA_03938 | -
Molybdate transport via diffusion (extracellular to periplasm) | Molybdate [extracellular space] ⇌ Molybdate [periplasm] | several | - | NCJNGA_02374 or NCJNGA_03938 | -
Methanesulfonate transport via diffusion (extracellular to periplasm) | Methanesulfonate [extracellular space] ⇌ Methanesulfonate [periplasm] | several | - | NCJNGA_02374 or NCJNGA_03938 | -
Sodium transport via diffusion (extracellular to periplasm) | Sodium [extracellular space] ⇌ Sodium [periplasm] | several | - | NCJNGA_02374 or NCJNGA_03938 | -
Ammonia transport via diffusion (extracellular to periplasm) | Ammonium [extracellular space] ⇌ Ammonium [periplasm] | several | - | NCJNGA_02374 or NCJNGA_03938 (can also be spontaneous) | -
Nickel transport via diffusion (extracellular to periplasm) | Nickel [extracellular space] ⇌ Nickel [periplasm] | several | - | NCJNGA_02374 or NCJNGA_03938 | -
Nitrite transport via diffusion (extracellular to periplasm) | Nitrite [extracellular space] ⇌ Nitrite [periplasm] | several | - | NCJNGA_02374 or NCJNGA_03938 | -
Nitrate transport via diffusion (extracellular to periplasm) | Nitrate [extracellular space] ⇌ Nitrate [periplasm] | several | - | NCJNGA_02374 or NCJNGA_03938 | -
Oxygen transport via diffusion (extracellular to periplasm) | O2 [extracellular space] ⇌ O2 [periplasm] | several | - | none (spontaneous) | -
Octanoate transport via diffusion (extracellular to periplasm) | Octanoate (n-C8:0) [extracellular space] ⇌ Octanoate (n-C8:0) [periplasm] | several | - | NCJNGA_00663 | -
Phenethylacetaldehyde transport via diffusion (extracellular to periplasm) | Phenylacetaldehyde [extracellular space] ⇌ Phenylacetaldehyde [periplasm] | several | - | - | -
Phenethylamine transport via diffusion (extracellular to periplasm) | Phenethylamine [extracellular space] ⇌ Phenethylamine [periplasm] | several | - | - | -
Phosphate transport via diffusion (extracellular to periplasm) | Phosphate [extracellular space] ⇌ Phosphate [periplasm] | several | - | NCJNGA_02374 or NCJNGA_03938 | -
Propionate transport via diffusion | Propionate (n-C3:0) [extracellular space] ⇌ Propionate (n-C3:0) [periplasm] | several | - | NCJNGA_02374 or NCJNGA_03938 | -
L-Prolinylglycine transport via diffusion (extracellular to periplasm) | L-Prolinylglycine [extracellular space] ⇌ L-Prolinylglycine [periplasm] | several | - | - | -
L-proline transport via diffusion (extracellular to periplasm) | L-Proline [extracellular space] ⇌ L-Proline [periplasm] | several | - | - | -
Putrescine transport via diffusion (extracellular to periplasm) | Putrescine [extracellular space] ⇌ Putrescine [periplasm] | several | - | - | -
Pyruvate transport via diffusion (extracellular to periplasm) | Pyruvate [extracellular space] ⇌ Pyruvate [periplasm] | several | - | NCJNGA_02374 or NCJNGA_03938 | -
Ribose transport via diffusion (extracellular to periplasm) | D-Ribose [extracellular space] ⇌ D-Ribose [periplasm] | several | - | - | -
Selenate transport via diffusion (extracellular to periplasm) | Selenate [extracellular space] ⇌ Selenate [periplasm] | several | - | - | -
Sulfite transport via diffusion (extracellular to periplasm) | Sulfite [extracellular space] ⇌ Sulfite [periplasm] | several | - | NCJNGA_02374 or NCJNGA_03938 | -
Sulfate transport via diffusion (extracellular to periplasm) | Sulfate [extracellular space] ⇌ Sulfate [periplasm] | several | - | NCJNGA_00087 or NCJNGA_02374 or NCJNGA_03938 | -
Spermidine transport via diffusion (extracellular to periplasm) | Spermidine [extracellular space] ⇌ Spermidine [periplasm] | several | - | - | -
Sulfoaceate transport via diffusion (extracellular to periplasm) | Sulfoacetate [extracellular space] ⇌ Sulfoacetate [periplasm] | several | - | NCJNGA_02374 or NCJNGA_03938 | -
Taurine transport via diffusion (extracellular to periplasm) | Taurine [extracellular space] ⇌ Taurine [periplasm] | several | - | NCJNGA_02374 or NCJNGA_03938 | -
Thymidine transport via diffusion (extracellular to periplasm) | Thymidine [extracellular space] ⇌ Thymidine [periplasm] | several | - | - | -
Thymine transport via diffusion (extracellular to periplasm) | Thymine [extracellular space] ⇌ Thymine [periplasm] | several | - | - | -
Thiosulfate transport via diffusion (extracellular to periplasm) | Thiosulfate [extracellular space] ⇌ Thiosulfate [periplasm] | several | - | NCJNGA_02374 or NCJNGA_03938 | -
Tetracycline transport via diffusion (extracellular to periplasm) | Tetracycline [extracellular space] ⇌ Tetracycline [periplasm] | several | - | - | -
UMP transport via diffusion (extracellular to periplasm) | UMP [extracellular space] ⇌ UMP [periplasm] | several | - | - | -
L-valine transport via diffusion (extracellular to periplasm) | L-Valine [extracellular space] ⇌ L-Valine [periplasm] | several | - | NCJNGA_02374 or NCJNGA_03938 | -
XMP transport via diffusion (extracellular to periplasm) | Xanthosine 5'-phosphate [extracellular space] ⇌ Xanthosine 5'-phosphate [periplasm] | several | - | - | -
Xanthosine transport via diffusion (extracellular to periplasm) | Xanthosine [extracellular space] ⇌ Xanthosine [periplasm] | several | - | - | -
Zinc (Zn+2) transport via diffusion (extracellular to periplasm) | Zinc [extracellular space] ⇌ Zinc [periplasm] | several | - | NCJNGA_02374 or NCJNGA_03938 | -

Subsystem: Transport, Outer Membrane Porin